One subsystem of SRR22360822_bin.19 (ParkinsonLab/Chicken_microbiome), a genome-scale metabolic model of an organism or community that the file does not name: 9 reactions and 5 genes.

1. alpha-amylase, EC 3.2.1.1
   Starch <-> Dextrin  (cytosol)
   Genes: k141_2749_2702_1032

2. Pullulanase (exo, acting on n27-Starch with 3 alpha1-4 bonds), EC 3.2.1.41, 3.2.1.69
   3 H2O + starch (n=27, 3xalpha1-6, 23xalpha1-4)-e0 -> 2 Amylotriose + Maltotridecaose-e0 + Maltooctaose-e0  (extracellular space)
   Genes: k141_164699_5527_3668

3. ATP phosphohydrolase (disaccharide-importing), EC 3.6.3.18, 7.5.2.2
   H2O [cytosol] + ATP [cytosol] + Amylotriose [extracellular space] -> H+ [cytosol] + ADP [cytosol] + Phosphate [cytosol] + Amylotriose [cytosol]
   Genes: k141_188995_9102_8164

4. alpha or beta glcosidase (acting on maltooctaose), EC 3.2.1.1
   3 H2O + Maltooctaose-e0 -> 4 Maltose  (extracellular space)
   Genes: k141_2749_2702_1032

5. Maltose-ABC transport, EC 3.6.3.18, 3.6.3.19, 3.A.1.1.-
   H2O [cytosol] + ATP [cytosol] + Maltose [extracellular space] -> Maltose [cytosol] + H+ [cytosol] + ADP [cytosol] + Phosphate [cytosol]
   Genes: k141_173005_17292_16234 or k141_188995_9090_8050

6. alpha or beta glcosidase (acting on maltotridecaose), EC 3.2.1.1
   6 H2O + Maltotridecaose-e0 -> D-Glucose + 6 Maltose  (extracellular space)
   Genes: k141_2749_2702_1032

7. Pullulanase (exo, acting on n19-Starch with 3 alpha1-4 bonds), EC 3.2.1.41, 3.2.1.69
   3 H2O + starch (n=19, 3xalpha1-6, 15xalpha1-4)-e0 -> 2 D-Glucose + Maltohexaose-e0 + Maltoundecaose-e0  (extracellular space)
   Genes: k141_164699_5527_3668

8. alpha or beta glcosidase (acting on maltoundecaose), EC 3.2.1.1
   5 H2O + Maltoundecaose-e0 -> D-Glucose + 5 Maltose  (extracellular space)
   Genes: k141_2749_2702_1032

9. alpha or beta glcosidase (acting on maltohexose), EC 3.2.1.1
   2 H2O + Maltohexaose-e0 -> 3 Maltose  (extracellular space)
   Genes: k141_2749_2702_1032

Genes: k141_173005_17292_16234, k141_188995_9090_8050, k141_188995_9102_8164, k141_2749_2702_1032, k141_164699_5527_3668

Subsystem: EXC-STARCH-N27